Escherichia coli serotype O:1B/Salmonella enterica serotype O:42 O antigen biosynthesis in an organism or community that the file does not name
Subsystem of SRR22360817_bin.3 (ParkinsonLab/Chicken_microbiome), a genome-scale metabolic model of an organism or community that the file does not name. It holds 3 reactions and 1 gene.
The model file names no subsystems; reactions are grouped by the subsystem or pathway that their identifiers have in BiGG, VMH, KEGG or MetaCyc, so a group may be only a fragment of its pathway.

1. UDP-N-acetyl-D-glucosamine 2-epimerase, EC 5.1.3.14
   H2O + UDP-N-acetylglucosamine -> UDP + N-Acetyl-D-mannosamine  (cytosol)
   Genes: k141_72808_3598_4695
   KEGG R00414; MetaNetX MNXR105025

2. UDP-N-acetyl-D-glucosamine 2-epimerase, EC 5.1.3.14
   UDP-N-acetylglucosamine <-> UDP-N-acetyl-D-mannosamine  (cytosol)
   Genes: k141_72808_3598_4695
   MetaNetX MNXR105024

3. N-acetyl-D-mannosamine N-acetylmannosaminohydrolase, EC 5.1.3.14
   H2O + UDP-N-acetyl-D-mannosamine -> UDP + N-Acetyl-D-mannosamine  (cytosol)
   Genes: k141_72808_3598_4695
   MetaNetX MNXR107680